Escherichia coli str. K-12 substr. MG1655 merged with RP_model_1_1 (brsynth/rptools): metacyc:methylerythritol phosphate pathway II
Organism: Escherichia coli K-12
6 reactions and 6 genes.
The model file names no subsystems; reactions are grouped by the subsystem or pathway that their identifiers have in BiGG, VMH, KEGG or MetaCyc, so a group may be only a fragment of its pathway.

1. R1D0E6BA2, EC 2.2.1.7
   H(+) + pyruvate + D-glyceraldehyde 3-phosphate => CO2 + 1-deoxy-D-xylulose 5-phosphate  (cytoplasm)
   Genes: DXS_ECOLI

2. R44EABFA5, EC 1.1.1.267
   H(+) + NADPH + 1-deoxy-D-xylulose 5-phosphate => 2-C-methyl-D-erythritol 4-phosphate + NADP(+)  (cytoplasm)
   Genes: DXR_ECOLI

3. RA5E05149, EC 2.7.7.60
   H(+) + 2-C-methyl-D-erythritol 4-phosphate + CTP => diphosphate + 4-CDP-2-C-methyl-D-erythritol  (cytoplasm)
   Genes: ISPD_ECOLI

4. R6DC5ED65, EC 2.7.1.148
   4-CDP-2-C-methyl-D-erythritol + ATP => H(+) + 4-CDP-2-C-methyl-D-erythritol 2-phosphate + ADP  (cytoplasm)
   Genes: ISPE_ECOLI

5. R870CDBC7, EC 4.6.1.12
   4-CDP-2-C-methyl-D-erythritol 2-phosphate => 2-C-methyl-D-erythritol 2,4-cyclic diphosphate + CMP  (cytoplasm)
   Genes: ISPF_ECOLI

6. R4D22A370, EC 5.3.3.2
   dimethylallyl diphosphate <=> isopentenyl diphosphate  (cytoplasm)
   Genes: IDI_ECOLI